Glycerophospholipid metabolism in Blautia torques ERR1022304 (part 1 of 2)
Subsystem of AGORA2 Blautia torques ERR1022304, a genome-scale metabolic model of Blautia torques ERR1022304, version 2.01. It holds 155 reactions and 15 genes.

1. 14-methyl-hexa-decanoyl-ACP[acyl-carrier-protein] transferase, EC 2.3.1.180
   14-methyl-hexa-decanoyl-ACP + Coenzyme A ⇌ acyl carrier protein + fa12coa,Anteiso-C17:0 CoA Anteisoheptadecanoyl-CoA  (cytosol)
   Genes: ERR1022304.contigs.RAST.CDS.1177
   MetaNetX MNXR53361

2. 2-methylbutanoyl-CoA[acyl-carrier-protein] transferase, EC 2.3.1.180
   2-methylbutanoyl-CoA(4-) + acyl carrier protein ⇌ 2-methylbutanoyl-ACP,2-methylbutyryl-ACP + Coenzyme A  (cytosol)
   Genes: ERR1022304.contigs.RAST.CDS.1177
   MetaNetX MNXR53357

3. 12-methyl-tetra-decanoyl-ACP[acyl-carrier-protein] transferase, EC 2.3.1.180
   12-methyl-tetra-decanoyl-ACP + Coenzyme A ⇌ acyl carrier protein + fa4coa,Anteiso-C15:0 CoA Anteisopentadecanoyl-CoA  (cytosol)
   Genes: ERR1022304.contigs.RAST.CDS.1177
   MetaNetX MNXR53360

4. 2-methylpropionyl-CoA[acyl-carrier-protein] transferase, EC 2.3.1.180
   acyl carrier protein + isobutyryl-CoA(4-) ⇌ 2-methylpropionyl-ACP,isobutyryl-ACP + Coenzyme A  (cytosol)
   Genes: ERR1022304.contigs.RAST.CDS.1177
   MetaNetX MNXR53359

5. 14-methyl-pentadecanoyl-ACP[acyl-carrier-protein] transferase, EC 2.3.1.180
   14-methyl-pentadecanoyl-ACP + Coenzyme A ⇌ acyl carrier protein + fa6coa,Iso-C16:0 CoA Isohexadecanoyl-CoA  (cytosol)
   Genes: ERR1022304.contigs.RAST.CDS.1177
   MetaNetX MNXR53365

6. 15-methyl-hexa-decanoyl-ACP[acyl-carrier-protein] transferase, EC 2.3.1.180
   15-methyl-hexa-decanoyl-ACP + Coenzyme A ⇌ acyl carrier protein + fa11coa, Iso-C17:0 CoA Isoheptadecanoyl-CoA  (cytosol)
   Genes: ERR1022304.contigs.RAST.CDS.1177
   MetaNetX MNXR53363

7. 13-methyl-tetra-decanoyl-ACP[acyl-carrier-protein] transferase, EC 2.3.1.180
   13-methyl-tetra-decanoyl-ACP + Coenzyme A ⇌ acyl carrier protein + fa3coa,Iso-C15:0 CoA Isopentadecanoyl-CoA  (cytosol)
   Genes: ERR1022304.contigs.RAST.CDS.1177
   MetaNetX MNXR53362

8. 12-methyl-tridecanoyl-ACP[acyl-carrier-protein] transferase, EC 2.3.1.180
   12-methyl-tridecanoyl-ACP + Coenzyme A ⇌ acyl carrier protein + fa1coa,Iso-C14:0 CoA Isotetradecanoyl-CoA  (cytosol)
   Genes: ERR1022304.contigs.RAST.CDS.1177
   MetaNetX MNXR53364

9. 3-methylbutanoyl-CoA[acyl-carrier-protein] transferase, EC 2.3.1.180
   acyl carrier protein + Isovaleryl-CoA ⇌ 3-methylbutanoyl-ACP,isovaleryl-ACP + Coenzyme A  (cytosol)
   Genes: ERR1022304.contigs.RAST.CDS.1177
   MetaNetX MNXR53358

10. hexadecanoyl-ACP[acyl-carrier-protein] transferase, EC 2.3.1.180
   Coenzyme A + Palmitoyl-ACP (n-C16:0ACP) ⇌ acyl carrier protein + Palmitoyl-CoA (n-C16:0CoA)  (cytosol)
   Genes: ERR1022304.contigs.RAST.CDS.1177
   MetaNetX MNXR78083

11. stearyl-ACP[acyl-carrier-protein] transferase, EC 2.3.1.180
   Coenzyme A + Octadecanoyl-ACP (n-C18:0ACP) ⇌ acyl carrier protein + Stearoyl-CoA (n-C18:0CoA)  (cytosol)
   Genes: ERR1022304.contigs.RAST.CDS.1177
   MetaNetX MNXR53368

12. tetradecanoyl-ACP[acyl-carrier-protein] transferase, EC 2.3.1.180
   Coenzyme A + Myristoyl-ACP (n-C14:0ACP) ⇌ acyl carrier protein + Tetradecanoyl-CoA (n-C14:0CoA)  (cytosol)
   Genes: ERR1022304.contigs.RAST.CDS.1177
   MetaNetX MNXR53366

13. myristoyl-1-acylglycerol-3-phosphate O-acyltransferase, EC 2.3.1.51
   1-tetradecanoyl-sn-glycerol 3-phosphate + Tetradecanoyl-CoA (n-C14:0CoA) → Coenzyme A + 1,2-ditetradecanoyl-sn-glycerol 3-phosphate  (cytosol)
   Genes: ERR1022304.contigs.RAST.CDS.907 or ERR1022304.contigs.RAST.CDS.1040
   MetaNetX MNXR94333

14. CDP-diacylglycerol synthetase (n-C14:0), EC 2.7.7.41
   CTP + proton + 1,2-ditetradecanoyl-sn-glycerol 3-phosphate → CDP-1,2-ditetradecanoylglycerol + Diphosphate  (cytosol)
   Genes: ERR1022304.contigs.RAST.CDS.895
   MetaNetX MNXR82152

15. Phosphatidylglycerol synthase (n-C14:0), EC 2.7.8.5
   CDP-1,2-ditetradecanoylglycerol + Glycerol 3-phosphate → CMP + proton + Phosphatidylglycerophosphate (ditetradecanoyl, n-C14:0)  (cytosol)
   Genes: ERR1022304.contigs.RAST.CDS.2415
   MetaNetX MNXR69693

16. phosphatidylglycerol phosphate phosphatase (n-C14:0), EC 3.1.3.27
   Water + Phosphatidylglycerophosphate (ditetradecanoyl, n-C14:0) → Phosphatidylglycerol (ditetradecanoyl, n-C14:0) + hydrogenphosphate  (cytosol)
   Genes: ERR1022304.contigs.RAST.CDS.1701
   MetaNetX MNXR94243

17. myristoyl-cardiolipin synthase, EC 2.7.8.-
   2 Phosphatidylglycerol (ditetradecanoyl, n-C14:0) ⇌ cardiolipin (tetratetradecanoyl, n-C14:0) + Glycerol  (cytosol)
   Genes: ERR1022304.contigs.RAST.CDS.872 or ERR1022304.contigs.RAST.CDS.2706
   MetaNetX MNXR94338

18. palmitoyl-cardiolipin synthase, EC 2.7.8.-
   2 Phosphatidylglycerol (dihexadecanoyl, n-C16:0) ⇌ cardiolipin (tetrahexadecanoyl, n-C16:0) + Glycerol  (cytosol)
   Genes: ERR1022304.contigs.RAST.CDS.872 or ERR1022304.contigs.RAST.CDS.2706
   MetaNetX MNXR80553

19. stearoyl-cardiolipin synthase, EC 2.7.8.-
   2 Phosphatidylglycerol (dioctadecanoyl, n-C18:0) ⇌ cardiolipin (tetraoctadecanoyl, n-C18:0) + Glycerol  (cytosol)
   Genes: ERR1022304.contigs.RAST.CDS.872 or ERR1022304.contigs.RAST.CDS.2706
   MetaNetX MNXR80555

20. anteisopentadecanoyl-cardiolipin synthase, EC 2.7.8.-
   2 Phosphatidylglycerol (12-methyl-tetradecanoyl, anteiso-C15) ⇌ cardiolipin (12-methyl-tetradecanoyl, anteiso-C15) + Glycerol  (cytosol)
   Genes: ERR1022304.contigs.RAST.CDS.872 or ERR1022304.contigs.RAST.CDS.2706
   MetaNetX MNXR80560

21. anteisoheptadecanoyl-cardiolipin synthase, EC 2.7.8.-
   2 Phosphatidylglycerol (14-methyl-hexadecanoyl, anteiso-C17) ⇌ cardiolipin (14-methyl-hexadecanoyl, anteiso-C17) + Glycerol  (cytosol)
   Genes: ERR1022304.contigs.RAST.CDS.2706 or ERR1022304.contigs.RAST.CDS.872
   MetaNetX MNXR80557

22. isotetradecanoyl-cardiolipin synthase, EC 2.7.8.-
   2 Phosphatidylglycerol (12-methyltridecanoyl, iso-C14) ⇌ cardiolipin (12-methyl-tridecanoyl, iso-C14) + Glycerol  (cytosol)
   Genes: ERR1022304.contigs.RAST.CDS.872 or ERR1022304.contigs.RAST.CDS.2706
   MetaNetX MNXR80558

23. isopentadecanoyl-cardiolipin synthase, EC 2.7.8.-
   2 Phosphatidylglycerol (13-methyltetradecanoyl, iso-C15) ⇌ cardiolipin (13-methyl-tetradecanoyl, iso-C15) + Glycerol  (cytosol)
   Genes: ERR1022304.contigs.RAST.CDS.872 or ERR1022304.contigs.RAST.CDS.2706
   MetaNetX MNXR80559

24. isohexadecanoyl-cardiolipin synthase, EC 2.7.8.-
   2 Phosphatidylglycerol (14-methylpentadecanoyl, iso-C16) ⇌ cardiolipin (14-methyl-pentadecanoyl, iso-C16) + Glycerol  (cytosol)
   Genes: ERR1022304.contigs.RAST.CDS.872 or ERR1022304.contigs.RAST.CDS.2706
   MetaNetX MNXR80561

25. isoheptadecanoyl-cardiolipin synthase, EC 2.7.8.-
   2 Phosphatidylglycerol (15-methyl-hexadecanoyl, iso-C17) ⇌ cardiolipin (15-methyl-hexadecanoyl, iso-C17) + Glycerol  (cytosol)
   Genes: ERR1022304.contigs.RAST.CDS.2706 or ERR1022304.contigs.RAST.CDS.872
   MetaNetX MNXR80556

26. Glycerol Kinase, EC 2.7.1.30
   ATP + Glycerol → ADP + Glycerol 3-phosphate + proton  (cytosol)
   Genes: ERR1022304.contigs.RAST.CDS.2482
   Rhea 21647; KEGG R00847; MetaNetX MNXR100348

27. glycerol-3-phosphate acyltransferase (C12:0), EC 2.3.1.15
   Dodecanoyl-ACP (n-C12:0ACP) + Glycerol 3-phosphate → 1-acyl-sn-glycerol 3-phosphate(2-) + acyl carrier protein  (cytosol)
   Genes: ERR1022304.contigs.RAST.CDS.493 and ERR1022304.contigs.RAST.CDS.2435
   MetaNetX MNXR55513

28. 1-tetradecanoyl-sn-glycerol 3-phosphate O-acyltransferase (n-C12:0), EC 2.3.1.51
   1-acyl-sn-glycerol 3-phosphate(2-) + Dodecanoyl-ACP (n-C12:0ACP) → acyl carrier protein + 1,2-didodecanoyl-sn-glycerol 3-phosphate  (cytosol)
   Genes: ERR1022304.contigs.RAST.CDS.907 or ERR1022304.contigs.RAST.CDS.1040
   MetaNetX MNXR68311

29. CDP-diacylglycerol synthetase (n-C12:0), EC 2.7.7.41
   CTP + proton + 1,2-didodecanoyl-sn-glycerol 3-phosphate → CDP-1,2-didodecanoylglycerol + Diphosphate  (cytosol)
   Genes: ERR1022304.contigs.RAST.CDS.895
   MetaNetX MNXR68647

30. Phosphatidylglycerol synthase (n-C12:0), EC 2.7.8.5
   CDP-1,2-didodecanoylglycerol + Glycerol 3-phosphate → CMP + proton + Phosphatidylglycerophosphate (didodecanoyl, n-C12:0)  (cytosol)
   Genes: ERR1022304.contigs.RAST.CDS.2415
   MetaNetX MNXR69692

31. phosphatidylglycerol phosphate phosphatase (n-C14:0), EC 3.1.3.27
   Water + Phosphatidylglycerophosphate (didodecanoyl, n-C12:0) → Phosphatidylglycerol (didodecanoyl, n-C12:0) + hydrogenphosphate  (cytosol)
   Genes: ERR1022304.contigs.RAST.CDS.1701
   MetaNetX MNXR69680

32. Lysophospholipase L1 (2-acylglycerophosphotidate, n-C12:0), EC 3.1.1.5
   1-acyl-sn-glycerol 3-phosphate(2-) + Water → laurate + Glycerol 3-phosphate + proton  (cytosol)
   Genes: ERR1022304.contigs.RAST.CDS.1774
   MetaNetX MNXR3269

33. glycerol-3-phosphate acyltransferase (C14:0), EC 2.3.1.15
   Glycerol 3-phosphate + Myristoyl-ACP (n-C14:0ACP) → 1-tetradecanoyl-sn-glycerol 3-phosphate + acyl carrier protein  (cytosol)
   Genes: ERR1022304.contigs.RAST.CDS.493 and ERR1022304.contigs.RAST.CDS.2435
   MetaNetX MNXR69065

34. 1-tetradecanoyl-sn-glycerol 3-phosphate O-acyltransferase (n-C14:0), EC 2.3.1.51
   1-tetradecanoyl-sn-glycerol 3-phosphate + Myristoyl-ACP (n-C14:0ACP) → acyl carrier protein + 1,2-ditetradecanoyl-sn-glycerol 3-phosphate  (cytosol)
   Genes: ERR1022304.contigs.RAST.CDS.907 or ERR1022304.contigs.RAST.CDS.1040
   MetaNetX MNXR81582

35. Lysophospholipase L1 (2-acylglycerophosphotidate, n-C14:0), EC 3.1.1.5
   1-tetradecanoyl-sn-glycerol 3-phosphate + Water → Glycerol 3-phosphate + proton + tetradecanoate (n-C14:0)  (cytosol)
   Genes: ERR1022304.contigs.RAST.CDS.1774
   MetaNetX MNXR3270

36. glycerol-3-phosphate acyltransferase (C14:1), EC 2.3.1.15
   Glycerol 3-phosphate + cis-tetradec-7-enoyl-[acyl-carrier protein] (n-C14:1) → 1-tetradec-7-enoyl-sn-glycerol 3-phosphate + acyl carrier protein  (cytosol)
   Genes: ERR1022304.contigs.RAST.CDS.2435 and ERR1022304.contigs.RAST.CDS.493
   MetaNetX MNXR69066

37. 1-tetradec-7-enoyl-sn-glycerol 3-phosphate O-acyltransferase (n-C14:1), EC 2.3.1.51
   1-tetradec-7-enoyl-sn-glycerol 3-phosphate + cis-tetradec-7-enoyl-[acyl-carrier protein] (n-C14:1) → acyl carrier protein + 1,2-ditetradec-7-enoyl-sn-glycerol 3-phosphate  (cytosol)
   Genes: ERR1022304.contigs.RAST.CDS.907 or ERR1022304.contigs.RAST.CDS.1040
   MetaNetX MNXR68313

38. CDP-diacylglycerol synthetase (n-C14:1), EC 2.7.7.41
   CTP + proton + 1,2-ditetradec-7-enoyl-sn-glycerol 3-phosphate → CDP-1,2-ditetradec-7-enoylglycerol + Diphosphate  (cytosol)
   Genes: ERR1022304.contigs.RAST.CDS.895
   MetaNetX MNXR68649

39. Phosphatidylglycerol synthase (n-C14:1), EC 2.7.8.5
   CDP-1,2-ditetradec-7-enoylglycerol + Glycerol 3-phosphate → CMP + proton + Phosphatidylglycerophosphate (ditetradec-7-enoyl, n-C14:1)  (cytosol)
   Genes: ERR1022304.contigs.RAST.CDS.2415
   MetaNetX MNXR69694

40. phosphatidylglycerol phosphate phosphatase (n-C14:1), EC 3.1.3.27
   Water + Phosphatidylglycerophosphate (ditetradec-7-enoyl, n-C14:1) → Phosphatidylglycerol (ditetradec-7-enoyl, n-C14:1) + hydrogenphosphate  (cytosol)
   Genes: ERR1022304.contigs.RAST.CDS.1701
   MetaNetX MNXR94244

41. Lysophospholipase L1 (2-acylglycerophosphotidate, n-C14:1), EC 3.1.1.5
   1-tetradec-7-enoyl-sn-glycerol 3-phosphate + Water → Glycerol 3-phosphate + proton + tetradecenoate (n-C14:1)  (cytosol)
   Genes: ERR1022304.contigs.RAST.CDS.1774
   MetaNetX MNXR69333

42. glycerol-3-phosphate acyltransferase (C16:0), EC 2.3.1.15
   Glycerol 3-phosphate + Palmitoyl-ACP (n-C16:0ACP) → 1-hexadecanoyl-sn-glycerol 3-phosphate + acyl carrier protein  (cytosol)
   Genes: ERR1022304.contigs.RAST.CDS.2435 and ERR1022304.contigs.RAST.CDS.493
   MetaNetX MNXR69067

43. palmitoyl-1-acylglycerol-3-phosphate O-acyltransferase, EC 2.3.1.51
   1-hexadecanoyl-sn-glycerol 3-phosphate + Palmitoyl-CoA (n-C16:0CoA) → Coenzyme A + 1,2-dihexadecanoyl-sn-glycerol 3-phosphate  (cytosol)
   Genes: ERR1022304.contigs.RAST.CDS.907 or ERR1022304.contigs.RAST.CDS.1040
   MetaNetX MNXR94332

44. CDP-diacylglycerol synthetase (n-C16:0), EC 2.7.7.41
   CTP + proton + 1,2-dihexadecanoyl-sn-glycerol 3-phosphate → CDP-1,2-dihexadecanoylglycerol + Diphosphate  (cytosol)
   Genes: ERR1022304.contigs.RAST.CDS.895
   MetaNetX MNXR82153

45. Phosphatidylglycerol synthase (n-C16:0), EC 2.7.8.5
   CDP-1,2-dihexadecanoylglycerol + Glycerol 3-phosphate → CMP + proton + Phosphatidylglycerophosphate (dihexadecanoyl, n-C16:0)  (cytosol)
   Genes: ERR1022304.contigs.RAST.CDS.2415
   MetaNetX MNXR69695

46. phosphatidylglycerol phosphate phosphatase (n-C16:0), EC 3.1.3.27
   Water + Phosphatidylglycerophosphate (dihexadecanoyl, n-C16:0) → Phosphatidylglycerol (dihexadecanoyl, n-C16:0) + hydrogenphosphate  (cytosol)
   Genes: ERR1022304.contigs.RAST.CDS.1701
   MetaNetX MNXR69683

47. 1-hexadecanoyl-sn-glycerol 3-phosphate O-acyltransferase (n-C16:0), EC 2.3.1.51
   1-hexadecanoyl-sn-glycerol 3-phosphate + Palmitoyl-ACP (n-C16:0ACP) → acyl carrier protein + 1,2-dihexadecanoyl-sn-glycerol 3-phosphate  (cytosol)
   Genes: ERR1022304.contigs.RAST.CDS.1040 or ERR1022304.contigs.RAST.CDS.907
   MetaNetX MNXR81583

48. Lysophospholipase L1 (2-acylglycerophosphotidate, n-C16:0), EC 3.1.1.5
   1-hexadecanoyl-sn-glycerol 3-phosphate + Water → Glycerol 3-phosphate + proton + Hexadecanoate (n-C16:0)  (cytosol)
   Genes: ERR1022304.contigs.RAST.CDS.1774
   MetaNetX MNXR69334

49. glycerol-3-phosphate acyltransferase (C16:1), EC 2.3.1.15
   Glycerol 3-phosphate + cis-hexadec-9-enoyl-[acyl-carrier protein] (n-C16:1) → 1-hexadec-9-enoyl-sn-glycerol 3-phosphate + acyl carrier protein  (cytosol)
   Genes: ERR1022304.contigs.RAST.CDS.2435 and ERR1022304.contigs.RAST.CDS.493
   MetaNetX MNXR82925

50. 1-hexadec-7-enoyl-sn-glycerol 3-phosphate O-acyltransferase (n-C16:1), EC 2.3.1.51
   1-hexadec-9-enoyl-sn-glycerol 3-phosphate + cis-hexadec-9-enoyl-[acyl-carrier protein] (n-C16:1) → acyl carrier protein + 1,2-dihexadec-9-enoyl-sn-glycerol 3-phosphate  (cytosol)
   Genes: ERR1022304.contigs.RAST.CDS.907 or ERR1022304.contigs.RAST.CDS.1040
   MetaNetX MNXR81585

51. CDP-diacylglycerol synthetase (n-C16:1), EC 2.7.7.41
   CTP + proton + 1,2-dihexadec-9-enoyl-sn-glycerol 3-phosphate → CDP-1,2-dihexadec-9-enoylglycerol + Diphosphate  (cytosol)
   Genes: ERR1022304.contigs.RAST.CDS.895
   MetaNetX MNXR68652

52. Phosphatidylglycerol synthase (n-C16:1), EC 2.7.8.5
   CDP-1,2-dihexadec-9-enoylglycerol + Glycerol 3-phosphate → CMP + proton + Phosphatidylglycerophosphate (dihexadec-9-enoyl, n-C16:1)  (cytosol)
   Genes: ERR1022304.contigs.RAST.CDS.2415
   MetaNetX MNXR69697

53. phosphatidylglycerol phosphate phosphatase (n-C16:1), EC 3.1.3.27
   Water + Phosphatidylglycerophosphate (dihexadec-9-enoyl, n-C16:1) → Phosphatidylglycerol (dihexadec-9-enoyl, n-C16:1) + hydrogenphosphate  (cytosol)
   Genes: ERR1022304.contigs.RAST.CDS.1701
   MetaNetX MNXR69685

54. Lysophospholipase L1 (2-acylglycerophosphotidate, n-C16:1), EC 3.1.1.5
   1-hexadec-9-enoyl-sn-glycerol 3-phosphate + Water → Glycerol 3-phosphate + proton + Hexadecenoate (n-C16:1)  (cytosol)
   Genes: ERR1022304.contigs.RAST.CDS.1774
   MetaNetX MNXR80380

55. glycerol-3-phosphate acyltransferase (C18:0), EC 2.3.1.15
   Glycerol 3-phosphate + Octadecanoyl-ACP (n-C18:0ACP) → 1-octadecanoyl-sn-glycerol 3-phosphate + acyl carrier protein  (cytosol)
   Genes: ERR1022304.contigs.RAST.CDS.493 and ERR1022304.contigs.RAST.CDS.2435
   MetaNetX MNXR82926

56. stearoyl-1-acylglycerol-3-phosphate O-acyltransferase, EC 2.3.1.51
   1-octadecanoyl-sn-glycerol 3-phosphate + Stearoyl-CoA (n-C18:0CoA) → Coenzyme A + 1,2-dioctadecanoyl-sn-glycerol 3-phosphate  (cytosol)
   Genes: ERR1022304.contigs.RAST.CDS.1040 or ERR1022304.contigs.RAST.CDS.907
   MetaNetX MNXR94334

57. CDP-diacylglycerol synthetase (n-C18:0), EC 2.7.7.41
   CTP + proton + 1,2-dioctadecanoyl-sn-glycerol 3-phosphate → CDP-1,2-dioctadecanoylglycerol + Diphosphate  (cytosol)
   Genes: ERR1022304.contigs.RAST.CDS.895
   MetaNetX MNXR82154

58. Phosphatidylglycerol synthase (n-C18:0), EC 2.7.8.5
   CDP-1,2-dioctadecanoylglycerol + Glycerol 3-phosphate → CMP + proton + Phosphatidylglycerophosphate (dioctadecanoyl, n-C18:0)  (cytosol)
   Genes: ERR1022304.contigs.RAST.CDS.2415
   MetaNetX MNXR69698

59. phosphatidylglycerol phosphate phosphatase (n-C18:0), EC 3.1.3.27
   Water + Phosphatidylglycerophosphate (dioctadecanoyl, n-C18:0) → Phosphatidylglycerol (dioctadecanoyl, n-C18:0) + hydrogenphosphate  (cytosol)
   Genes: ERR1022304.contigs.RAST.CDS.1701
   MetaNetX MNXR69686

60. Phosphatidylserine syntase (n-C18:0), EC 2.7.8.8
   CDP-1,2-dioctadecanoylglycerol + L-serine → CMP + proton + phosphatidylserine (dioctadecanoyl, n-C18:0)  (cytosol)
   MetaNetX MNXR69817

61. Phosphatidylserine decarboxylase (n-C18:0), EC 4.1.1.65
   proton + phosphatidylserine (dioctadecanoyl, n-C18:0) → Carbon dioxide + phosphatidylethanolamine (dioctadecanoyl, n-C18:0)  (cytosol)
   MetaNetX MNXR69806

62. 1-octadecanoyl-sn-glycerol 3-phosphate O-acyltransferase (n-C18:0), EC 2.3.1.51
   1-octadecanoyl-sn-glycerol 3-phosphate + Octadecanoyl-ACP (n-C18:0ACP) → acyl carrier protein + 1,2-dioctadecanoyl-sn-glycerol 3-phosphate  (cytosol)
   Genes: ERR1022304.contigs.RAST.CDS.1040 or ERR1022304.contigs.RAST.CDS.907
   MetaNetX MNXR81586

63. Lysophospholipase L1 (2-acylglycerophosphotidate, n-C18:0), EC 3.1.1.5
   1-octadecanoyl-sn-glycerol 3-phosphate + Water → Glycerol 3-phosphate + proton + octadecanoate (n-C18:0)  (cytosol)
   Genes: ERR1022304.contigs.RAST.CDS.1774
   MetaNetX MNXR69336

64. glycerol-3-phosphate acyltransferase (C18:1), EC 2.3.1.15
   Glycerol 3-phosphate + cis-octadec-11-enoyl-[acyl-carrier protein] (n-C18:1) → 1-octadec-11-enoyl-sn-glycerol 3-phosphate + acyl carrier protein  (cytosol)
   Genes: ERR1022304.contigs.RAST.CDS.2435 and ERR1022304.contigs.RAST.CDS.493
   MetaNetX MNXR82928

65. 1-octadec-7-enoyl-sn-glycerol 3-phosphate O-acyltransferase (n-C18:1), EC 2.3.1.51
   1-octadec-11-enoyl-sn-glycerol 3-phosphate + cis-octadec-11-enoyl-[acyl-carrier protein] (n-C18:1) → acyl carrier protein + 1,2-dioctadec-11-enoyl-sn-glycerol 3-phosphate  (cytosol)
   Genes: ERR1022304.contigs.RAST.CDS.907 or ERR1022304.contigs.RAST.CDS.1040
   MetaNetX MNXR81588

66. CDP-diacylglycerol synthetase (n-C18:1), EC 2.7.7.41
   CTP + proton + 1,2-dioctadec-11-enoyl-sn-glycerol 3-phosphate → CDP-1,2-dioctadec-11-enoylglycerol + Diphosphate  (cytosol)
   Genes: ERR1022304.contigs.RAST.CDS.895
   MetaNetX MNXR68654

67. Phosphatidylglycerol synthase (n-C18:1), EC 2.7.8.5
   CDP-1,2-dioctadec-11-enoylglycerol + Glycerol 3-phosphate → CMP + proton + Phosphatidylglycerophosphate (dioctadec-11-enoyl, n-C18:1)  (cytosol)
   Genes: ERR1022304.contigs.RAST.CDS.2415
   MetaNetX MNXR69699

68. phosphatidylglycerol phosphate phosphatase (n-C18:1), EC 3.1.3.27
   Water + Phosphatidylglycerophosphate (dioctadec-11-enoyl, n-C18:1) → Phosphatidylglycerol (dioctadec-11-enoyl, n-C18:1) + hydrogenphosphate  (cytosol)
   Genes: ERR1022304.contigs.RAST.CDS.1701
   MetaNetX MNXR69687

69. Lysophospholipase L1 (2-acylglycerophosphotidate, n-C18:1), EC 3.1.1.5
   1-octadec-11-enoyl-sn-glycerol 3-phosphate + Water → Glycerol 3-phosphate + proton + octadecenoate (n-C18:1)  (cytosol)
   Genes: ERR1022304.contigs.RAST.CDS.1774
   MetaNetX MNXR69337

70. anteisopentadecanoyl-glycerol-3-phosphate O-acyltransferase, EC 2.3.1.15
   fa4coa,Anteiso-C15:0 CoA Anteisopentadecanoyl-CoA + Glycerol 3-phosphate + proton → 1-anteisopentadecanoyl-sn-glycerol 3-phosphate (12-methyl-tetradecanoyl, anteiso-C15) + Coenzyme A  (cytosol)
   Genes: ERR1022304.contigs.RAST.CDS.493 and ERR1022304.contigs.RAST.CDS.2435
   MetaNetX MNXR28666

71. anteisopentadecanoyl-1-acylglycerol-3-phosphate O-acyltransferase, EC 2.3.1.51
   1-anteisopentadecanoyl-sn-glycerol 3-phosphate (12-methyl-tetradecanoyl, anteiso-C15) + fa4coa,Anteiso-C15:0 CoA Anteisopentadecanoyl-CoA → Coenzyme A + proton + 1,2-dianteisopentadecanoyl-sn-glycerol 3-phosphate (12-methyl-tetradecanoyl, anteiso-C15)  (cytosol)
   Genes: ERR1022304.contigs.RAST.CDS.1040 or ERR1022304.contigs.RAST.CDS.907
   MetaNetX MNXR28675

72. anteisopentadecanoyl-phosphatidate cytidylyltransferase, EC 2.7.7.41
   CTP + proton + 1,2-dianteisopentadecanoyl-sn-glycerol 3-phosphate (12-methyl-tetradecanoyl, anteiso-C15) → CDP-1,2-dianteisopentadecanoylglycerol (12-methyl-tetradecanoyl, anteiso-C15) + Diphosphate  (cytosol)
   Genes: ERR1022304.contigs.RAST.CDS.895
   MetaNetX MNXR80505

73. anteisopentadecanoyl-CDPdiacylglycerolsn-glycerol-3-phosphate 3-phosphatidyltransferase, EC 2.7.8.5
   CDP-1,2-dianteisopentadecanoylglycerol (12-methyl-tetradecanoyl, anteiso-C15) + Glycerol 3-phosphate → CMP + proton + Phosphatidylglycerophosphate (12-methyl-tetradecanoyl, anteiso-C15)  (cytosol)
   Genes: ERR1022304.contigs.RAST.CDS.2415
   MetaNetX MNXR28720

74. anteisopentadecanoyl-Phosphatidylglycerophosphate phosphohydrolase, EC 3.1.3.27
   Water + Phosphatidylglycerophosphate (12-methyl-tetradecanoyl, anteiso-C15) → Phosphatidylglycerol (12-methyl-tetradecanoyl, anteiso-C15) + hydrogenphosphate  (cytosol)
   Genes: ERR1022304.contigs.RAST.CDS.1701
   MetaNetX MNXR28726

75. anteisoheptadecanoyl-glycerol-3-phosphate O-acyltransferase, EC 2.3.1.15
   fa12coa,Anteiso-C17:0 CoA Anteisoheptadecanoyl-CoA + Glycerol 3-phosphate → 1-anteisoheptadecanoyl-sn-glycerol 3-phosphate (14-methyl-hexadecanoyl, anteiso-C17) + Coenzyme A  (cytosol)
   Genes: ERR1022304.contigs.RAST.CDS.2435 and ERR1022304.contigs.RAST.CDS.493
   MetaNetX MNXR28663

76. anteisoheptadecanoyl-1-acylglycerol-3-phosphate O-acyltransferase, EC 2.3.1.51
   1-anteisoheptadecanoyl-sn-glycerol 3-phosphate (14-methyl-hexadecanoyl, anteiso-C17) + fa12coa,Anteiso-C17:0 CoA Anteisoheptadecanoyl-CoA → Coenzyme A + 1,2-dianteisoheptadecanoyl-sn-glycerol 3-phosphate (14-methyl-hexadecanoyl, anteiso-C17)  (cytosol)
   Genes: ERR1022304.contigs.RAST.CDS.907 or ERR1022304.contigs.RAST.CDS.1040
   MetaNetX MNXR28671

77. anteisoheptadecanoyl-phosphatidate cytidylyltransferase, EC 2.7.7.41
   CTP + proton + 1,2-dianteisoheptadecanoyl-sn-glycerol 3-phosphate (14-methyl-hexadecanoyl, anteiso-C17) → CDP-1,2-dianteisoheptadecanoylglycerol (14-methyl-hexadecanoyl, anteiso-C17) + Diphosphate  (cytosol)
   Genes: ERR1022304.contigs.RAST.CDS.895
   MetaNetX MNXR80502

78. anteisoheptadecanoyl-CDPdiacylglycerolsn-glycerol-3-phosphate 3-phosphatidyltransferase, EC 2.7.8.5
   CDP-1,2-dianteisoheptadecanoylglycerol (14-methyl-hexadecanoyl, anteiso-C17) + Glycerol 3-phosphate → CMP + proton + Phosphatidylglycerophosphate (14-methyl-hexadecanoyl, anteiso-C17)  (cytosol)
   Genes: ERR1022304.contigs.RAST.CDS.2415
   MetaNetX MNXR28717